AGORA 1.03 Lachnospiraceae bacterium sp. 5_1_63FAA: Pyruvate metabolism
Organism: Lachnospiraceae bacterium sp. 5_1_63FAA
17 reactions and 43 genes.

1. aldehyde dehydrogenase (aminoacetaldehyde, nad[c]) (AACGLYDH)
   Aminoacetaldehyde + H2O + NAD+ <=> Glycine + 2 H+ + NADH  (cytosol)
   Genes: 658089.3.peg.1133 or 658089.3.peg.1460

2. acetaldehyde dehydrogenase (acetylating) (ACALD), EC 1.2.1.10
   acetaldehyde + CoA + NAD+ <=> Acetyl-CoA + H+ + NADH  (cytosol)
   Genes: 658089.3.peg.2659 and 658089.3.peg.2660

3. Acetyl-CoA:carbon-dioxide ligase (ADP-forming) (ACCOACL)
   Acetyl-CoA + Carboxybiotin-carboxyl-carrier protein => Holocarboxylase (biotin covalent bound to Lys residue of apoC) + Malonyl-CoA  (cytosol)
   Genes: 658089.3.peg.439 and 658089.3.peg.440

4. Pyruvate-flavodoxin oxidoreductase (EC 1.2.7.-) (POR4)
   Acetyl-CoA + CO2 + Reduced ferredoxin <=> CoA + Oxidized ferredoxin + H+ + pyruvate  (cytosol)
   Genes: (658089.3.peg.2870 and 658089.3.peg.2871 and 658089.3.peg.2872 and 658089.3.peg.2873 and 658089.3.peg.2874) or 658089.3.peg.497

5. L-Lactate dehydrogenase, reversible (L_LACDr)
   2 Ferricytochrome c + (S)-lactate <=> 2 Ferrocytochrome C + 2 H+ + pyruvate  (cytosol)
   Genes: 658089.3.peg.239 or 658089.3.peg.250 or 658089.3.peg.61

6. pyruvate formate lyase (PFL), EC 2.3.1.54
   CoA + pyruvate => Acetyl-CoA + Formate  (cytosol)
   Genes: (658089.3.peg.162 and 658089.3.peg.163) or (658089.3.peg.2645 and 658089.3.peg.2646 and 658089.3.peg.2647 and 658089.3.peg.2684 and 658089.3.peg.2685) or (658089.3.peg.3006 and 658089.3.peg.3007 and 658089.3.peg.3008 and 658089.3.peg.335 and 658089.3.peg.336) or (658089.3.peg.708 and 658089.3.peg.709)

7. phosphotransacetylase (PTAr), EC 2.3.1.8
   Acetyl-CoA + phosphate <=> Acetyl phosphate + CoA  (cytosol)
   Genes: 658089.3.peg.1835

8. acetate kinase (ACKr), EC 2.7.2.1, 2.7.2.15
   acetate + ATP <=> Acetyl phosphate + ADP  (cytosol)
   Genes: 658089.3.peg.1834

9. acylphosphatase (2) (ACYP_2), EC 3.6.1.7
   Acetyl phosphate + H2O => acetate + H+ + phosphate  (cytosol)
   Genes: 658089.3.peg.1842

10. alcohol dehydrogenase (glycerol) (ALCD19), EC 1.1.1.21, 1.1.1.72
   D-Glyceraldehyde + H+ + NADH <=> Glycerol + NAD+  (cytosol)
   Genes: 658089.3.peg.1048 or (658089.3.peg.2659 and 658089.3.peg.2660) or 658089.3.peg.277 or 658089.3.peg.489

11. alcohol dehydrogenase (butanol) (ALCD4), EC 1.1.1, 1.1.1.-
   butanol + NAD+ <=> Butanal + H+ + NADH  (cytosol)
   Genes: 658089.3.peg.1107 or 658089.3.peg.276 or 658089.3.peg.726

12. Dihydroxyacetone phosphotransferase (DHAPT), EC 2.7.1.121
   glycerone + Phosphoenolpyruvate => Dihydroxyacetone phosphate + pyruvate  (cytosol)
   Genes: 658089.3.peg.1108 and 658089.3.peg.1109

13. Methylglyoxal Synthase (MGSA), EC 4.2.3.3
   Dihydroxyacetone phosphate => methylglyoxal + phosphate  (cytosol)
   Genes: 658089.3.peg.1798

14. Lactoylglutathione Lyase (LGTHL), EC 4.4.1.5
   Reduced glutathione + methylglyoxal => (R)-S-lactoylglutathionate(1-)  (cytosol)
   Genes: 658089.3.peg.66

15. Hydroxyacylglutathione Hydrolase (GLYOX), EC 3.1.2.6
   H2O + (R)-S-lactoylglutathionate(1-) => Reduced glutathione + H+ + (R)-lactate  (cytosol)
   Genes: 658089.3.peg.1441

16. L-Lactate dehydrogenase (ubiquinone) (L_LACD2), EC 1.1.2.3
   (S)-lactate + Ubiquinone-8 => pyruvate + Ubiquinol-8  (cytosol)
   Genes: 658089.3.peg.239 or 658089.3.peg.250 or 658089.3.peg.61

17. L-Lactate dehydrogenase (menaquinone) (L_LACD3), EC 1.1.2.3
   (S)-lactate + Menaquinone 8 => Menaquinol 8 + pyruvate  (cytosol)
   Genes: 658089.3.peg.239 or 658089.3.peg.250 or 658089.3.peg.61